Transport, Outer Membrane Porin in Clostridium bolteae 90A9
Subsystem of EMBL GEMs Clostridium bolteae 90A9, a genome-scale metabolic model of Clostridium bolteae 90A9. It holds 75 reactions and 2 genes.
The model file names no subsystems; reactions are grouped by the subsystem or pathway that their identifiers have in BiGG, VMH, KEGG or MetaCyc, so a group may be only a fragment of its pathway.

1. 3 hydroxyphenylacetic acid transport via diffusion extracellular to periplasm
   3 Hydroxyphenylacetic acid [extracellular space] ⇌ 3 Hydroxyphenylacetic acid [periplasm]
   Genes: HMPREF1085_RS09645

2. 5-Dehydro-D-gluconate transport via diffusion (extracellular to periplasm)
   5-Dehydro-D-gluconate [extracellular space] ⇌ 5-Dehydro-D-gluconate [periplasm]

3. Acetate transport via diffusion (extracellular to periplasm)
   Acetate [extracellular space] ⇌ Acetate [periplasm]
   Genes: HMPREF1085_RS22500

4. Adenine transport via diffusion (extracellular to periplasm)
   Adenine [extracellular space] ⇌ Adenine [periplasm]

5. L-alanine transport via diffusion (extracellular to periplasm)
   L-Alanine [extracellular space] ⇌ L-Alanine [periplasm]

6. L-arginine transport via diffusion (extracellular to periplasm)
   L-Arginine [extracellular space] ⇌ L-Arginine [periplasm]

7. Arsenite transport via diffusion (extracellular to periplasm)
   Arsenite [extracellular space] ⇌ Arsenite [periplasm]

8. L-aspartate transport via diffusion (extracellular to periplasm)
   L-Aspartate [extracellular space] ⇌ L-Aspartate [periplasm]

9. Butyrate transport via diffusion (extracellular to periplasm)
   Butyrate (n-C4:0) [extracellular space] ⇌ Butyrate (n-C4:0) [periplasm]
   Genes: HMPREF1085_RS22500

10. Calcium (Ca+2) transport via diffusion (extracellular to periplasm), EC 3.6.3.8
   Calcium [extracellular space] ⇌ Calcium [periplasm]
   Genes: HMPREF1085_RS22500

11. Cadmium (Cd+2) transport via diffusion (extracellular to periplasm)
   Cadmium [extracellular space] ⇌ Cadmium [periplasm]
   Genes: HMPREF1085_RS22500

12. L-Cysteinylglycine transport via diffusion (extracellular to periplasm)
   Cys-Gly [extracellular space] ⇌ Cys-Gly [periplasm]

13. Chitobiose transport via diffusion (extracellular to periplasm)
   N,N'-diacetylchitobiose [extracellular space] ⇌ N,N'-diacetylchitobiose [periplasm]

14. Cellobiose transport transport via diffusion extracellular to periplasm
   Cellobiose [extracellular space] ⇌ Cellobiose [periplasm]
   Genes: HMPREF1085_RS09645

15. Cellobiose transport via permease
   Cellobiose [periplasm] → Cellobiose [cytosol]

16. Chloride (Cl-1) transport via diffusion (extracellular to periplasm)
   Chloride [extracellular space] ⇌ Chloride [periplasm]
   Genes: HMPREF1085_RS22500

17. CO2 transport via diffusion (extracellular to periplasm)
   CO2 [extracellular space] ⇌ CO2 [periplasm]
   Genes: HMPREF1085_RS22500

18. Cobalt (Co+2) transport via diffusion (extracellular to periplasm)
   Co2+ [extracellular space] ⇌ Co2+ [periplasm]
   Genes: HMPREF1085_RS22500

19. Copper (Cu+2) transport via diffusion (extracellular to periplasm)
   Cu2+ [extracellular space] ⇌ Cu2+ [periplasm]
   Genes: HMPREF1085_RS22500

20. D-Alanine transport via diffusion (extracellular to periplasm)
   D-Alanine [extracellular space] ⇌ D-Alanine [periplasm]

21. D-arabinose transport via diffusion (extracellular to periplasm)
   D Arabinose [extracellular space] ⇌ D Arabinose [periplasm]
   Genes: HMPREF1085_RS09645

22. Decanoate transport via diffusion (extracellular to periplasm)
   Decanoate (n-C10:0) [extracellular space] ⇌ Decanoate (n-C10:0) [periplasm]

23. 2-dehydro-3-deoxy-D-gluconate transport via diffusion (extracellular to periplasm)
   2-Dehydro-3-deoxy-D-gluconate [extracellular space] ⇌ 2-Dehydro-3-deoxy-D-gluconate [periplasm]

24. Ethanol transport via diffusion (extracellular to periplasm)
   Ethanol [extracellular space] ⇌ Ethanol [periplasm]
   Genes: HMPREF1085_RS22500

25. Iron (II) transport via diffusion (extracellular to periplasm)
   Fe2+ [extracellular space] ⇌ Fe2+ [periplasm]
   Genes: HMPREF1085_RS22500

26. Iron (III) transport via diffusion (extracellular to periplasm)
   Fe3+ [extracellular space] ⇌ Fe3+ [periplasm]
   Genes: HMPREF1085_RS22500

27. Formate transport via diffusion (extracellular to periplasm)
   Formate [extracellular space] ⇌ Formate [periplasm]
   Genes: HMPREF1085_RS22500

28. Fumarate transport via diffusion (extracellular to periplasm)
   Fumarate [extracellular space] ⇌ Fumarate [periplasm]

29. Glycero-3-phosphoethanolamine transport via diffusion (extracellular to periplasm)
   Sn-Glycero-3-phosphoethanolamine [extracellular space] ⇌ Sn-Glycero-3-phosphoethanolamine [periplasm]

30. Glycerophoglycerol transport via diffusion (extracellular to periplasm)
   Glycerophosphoglycerol [extracellular space] ⇌ Glycerophosphoglycerol [periplasm]

31. D-galacturonate transport via diffusion (extracellular to periplasm)
   D-Galacturonate [extracellular space] ⇌ D-Galacturonate [periplasm]
   Genes: HMPREF1085_RS22500

32. D-glucuronat transport via diffusion (extracellular to periplasm)
   D-Glucuronate [extracellular space] ⇌ D-Glucuronate [periplasm]
   Genes: HMPREF1085_RS22500

33. Glycerol-3-phosphate transport via diffusion (extracellular to periplasm)
   Glycerol 3-phosphate [extracellular space] ⇌ Glycerol 3-phosphate [periplasm]

34. Glycerol transport via diffusion (extracellular to periplasm)
   Glycerol [extracellular space] ⇌ Glycerol [periplasm]
   Genes: HMPREF1085_RS22500

35. Glycine transport via diffusion (extracellular to periplasm)
   Glycine [extracellular space] ⇌ Glycine [periplasm]

36. H2O transport via diffusion (extracellular to periplasm)
   H2O [extracellular space] ⇌ H2O [periplasm]
   Genes: HMPREF1085_RS22500 (can also be spontaneous)

37. H2s transport via diffusion (extracellular to periplasm)
   Hydrogen sulfide [extracellular space] ⇌ Hydrogen sulfide [periplasm]

38. Hydrogen transport via diffusion (extracellular to periplasm)
   H2 [extracellular space] ⇌ H2 [periplasm]
   Genes: HMPREF1085_RS22500

39. Proton transport via diffusion (extracellular to periplasm)
   H+ [extracellular space] ⇌ H+ [periplasm]
   Genes: HMPREF1085_RS22500

40. Hexanoate transport via diffusion (extracellular to periplasm)
   Hexanoate (n-C6:0) [extracellular space] ⇌ Hexanoate (n-C6:0) [periplasm]

41. Hypoxanthine transport via diffusion (extracellular to periplasm)
   Hypoxanthine [extracellular space] ⇌ Hypoxanthine [periplasm]
   Genes: HMPREF1085_RS22500

42. L-idonate transport via diffusion (extracellular to periplasm)
   L-Idonate [extracellular space] ⇌ L-Idonate [periplasm]

43. L-isoleucine transport via diffusion (extracellular to periplasm)
   L-Isoleucine [extracellular space] ⇌ L-Isoleucine [periplasm]
   Genes: HMPREF1085_RS22500

44. Inositol transport via diffusion (extracellular to periplasm)
   Myo-Inositol [extracellular space] ⇌ Myo-Inositol [periplasm]

45. Potassium transport via diffusion (extracellular to periplasm)
   Potassium [extracellular space] ⇌ Potassium [periplasm]
   Genes: HMPREF1085_RS22500

46. Lactose transport via diffusion (extracellular to periplasm)
   Lactose [extracellular space] ⇌ Lactose [periplasm]

47. L-leucine transport via diffusion (extracellular to periplasm)
   L-Leucine [extracellular space] ⇌ L-Leucine [periplasm]
   Genes: HMPREF1085_RS22500

48. L-lysine transport via diffusion (extracellular to periplasm)
   L-Lysine [extracellular space] ⇌ L-Lysine [periplasm]
   Genes: HMPREF1085_RS22500

49. L-Lyxose transport via diffusion (extracellular to periplasm)
   L-Lyxose [extracellular space] ⇌ L-Lyxose [periplasm]

50. Melibiose transport via diffusion (extracellular to periplasm)
   Melibiose [extracellular space] ⇌ Melibiose [periplasm]

51. Methanol transport via diffusion (extracellular to periplasm)
   Methanol [extracellular space] ⇌ Methanol [periplasm]
   Genes: HMPREF1085_RS22500

52. Magnesium (Mg+2) transport via diffusion (extracellular to periplasm)
   Magnesium [extracellular space] ⇌ Magnesium [periplasm]
   Genes: HMPREF1085_RS22500

53. Manganese (Mn+2) transport via diffusion (extracellular to periplasm)
   Mn2+ [extracellular space] ⇌ Mn2+ [periplasm]
   Genes: HMPREF1085_RS22500

54. Sodium transport via diffusion (extracellular to periplasm)
   Sodium [extracellular space] ⇌ Sodium [periplasm]
   Genes: HMPREF1085_RS22500

55. Ammonia transport via diffusion (extracellular to periplasm)
   Ammonium [extracellular space] ⇌ Ammonium [periplasm]
   Genes: HMPREF1085_RS22500 (can also be spontaneous)

56. Nickel transport via diffusion (extracellular to periplasm)
   Nickel [extracellular space] ⇌ Nickel [periplasm]
   Genes: HMPREF1085_RS22500

57. Nitrite transport via diffusion (extracellular to periplasm)
   Nitrite [extracellular space] ⇌ Nitrite [periplasm]
   Genes: HMPREF1085_RS22500

58. Nitrate transport via diffusion (extracellular to periplasm)
   Nitrate [extracellular space] ⇌ Nitrate [periplasm]
   Genes: HMPREF1085_RS22500

59. Octanoate transport via diffusion (extracellular to periplasm)
   Octanoate (n-C8:0) [extracellular space] ⇌ Octanoate (n-C8:0) [periplasm]

60. Phosphate transport via diffusion (extracellular to periplasm)
   Phosphate [extracellular space] ⇌ Phosphate [periplasm]
   Genes: HMPREF1085_RS22500

61. Propionate transport via diffusion
   Propionate (n-C3:0) [extracellular space] ⇌ Propionate (n-C3:0) [periplasm]
   Genes: HMPREF1085_RS22500

62. Psicoselysine transporter via diffusion (extracellular)
   Psicoselysine [extracellular space] ⇌ Psicoselysine [periplasm]

63. Putrescine transport via diffusion (extracellular to periplasm)
   Putrescine [extracellular space] ⇌ Putrescine [periplasm]

64. Pyruvate transport via diffusion (extracellular to periplasm)
   Pyruvate [extracellular space] ⇌ Pyruvate [periplasm]
   Genes: HMPREF1085_RS22500

65. Raffinose transport transport via diffusion extracellular to periplasm
   Raffinose [extracellular space] ⇌ Raffinose [periplasm]
   Genes: HMPREF1085_RS09645

66. Ribose transport via diffusion (extracellular to periplasm)
   D-Ribose [extracellular space] ⇌ D-Ribose [periplasm]

67. Sulfite transport via diffusion (extracellular to periplasm)
   Sulfite [extracellular space] ⇌ Sulfite [periplasm]
   Genes: HMPREF1085_RS22500

68. Sulfate transport via diffusion (extracellular to periplasm)
   Sulfate [extracellular space] ⇌ Sulfate [periplasm]
   Genes: HMPREF1085_RS22500

69. L-threonine transport via diffusion (extracellular to periplasm)
   L-Threonine [extracellular space] ⇌ L-Threonine [periplasm]

70. Thiosulfate transport via diffusion (extracellular to periplasm)
   Thiosulfate [extracellular space] ⇌ Thiosulfate [periplasm]
   Genes: HMPREF1085_RS22500

71. UDP-N-acetyl-D-glucosamine transport via diffusion (extracellular to periplasm)
   UDP-N-acetyl-D-glucosamine [extracellular space] ⇌ UDP-N-acetyl-D-glucosamine [periplasm]

72. Uracil transport via diffusion (extracellular to periplasm)
   Uracil [extracellular space] ⇌ Uracil [periplasm]

73. L-valine transport via diffusion (extracellular to periplasm)
   L-Valine [extracellular space] ⇌ L-Valine [periplasm]
   Genes: HMPREF1085_RS22500

74. D-xylose transport via diffusion (extracellular to periplasm)
   D-Xylose [extracellular space] ⇌ D-Xylose [periplasm]

75. Zinc (Zn+2) transport via diffusion (extracellular to periplasm)
   Zinc [extracellular space] ⇌ Zinc [periplasm]
   Genes: HMPREF1085_RS22500

Genes: HMPREF1085_RS09645, HMPREF1085_RS22500